One subsystem of SRR9220487.asm1 (Gibbons-Lab/2021_microbiome_course_data), a genome-scale metabolic model of an organism or community that the file does not name: 3 reactions and 7 genes.
The model file names no subsystems; reactions are grouped by the subsystem or pathway that their identifiers have in BiGG, VMH, KEGG or MetaCyc, so a group may be only a fragment of its pathway.

1. Phenethylamine oxidase, EC 1.4.3.21, 1.4.3.22, 1.4.3.4, 1.4.3.6
   H2O + O2 + Phenethylamine → Hydrogen peroxide + Ammonium + Phenylacetaldehyde  (cytosol)
   Genes: k141_57_19
   Rhea 25265, 25266; KEGG R02613; MetaNetX MNXR102461

2. Phenylacetyl-CoA oxygenase/reductase
   Hydrogen + O2 + Phenylacetyl-CoA → 1,2-Dihydroxy-1,2-dihydrophenylacetyl-CoA  (cytosol)
   Genes: k141_5_2 and k141_5_3 and k141_5_4 and k141_5_5 and k141_5_6
   MetaNetX MNXR102613

3. D Amino acid dehydrogenase  phe D
   Flavin adenine dinucleotide oxidized + H2O + D-phenylalanine + 2 H+ → Flavin adenine dinucleotide reduced + Ammonium + Phenylpyruvate  (cytosol)
   Genes: k141_152_91

Subsystem: Phenylalanine metabolism